iSF_1195 (pascalaldo/bigg_models_data): Exchange and demand reactions
Organism: an organism or community that the file does not name
344 reactions.

Boundary reactions, cytosol, leaves the system: p-Cresol; 5'-deoxyribose; Aminoacetaldehyde; S-Adenosyl-4-methylthio-2-oxobutanoate; (2R,4S)-2-methyl-2,3,3,4-tetrahydroxytetrahydrofuran; Oxamate.
Boundary reactions, extracellular space, leaves the system: (R)-Propane-1,2-diol; (S)-Propane-1,2-diol; 1,4-alpha-D-glucan; 1,5-Diaminopentane; 2',3'-Cyclic AMP; 2',3'-Cyclic CMP; 2',3'-Cyclic GMP; 2',3'-Cyclic UMP; 2,3-diaminopropionate; meso-2,6-Diaminoheptanedioate; 2-Dehydro-3-deoxy-D-gluconate; 3,4-Dihydroxyphenylacetaldehyde; 3'-AMP; 3'-cmp; 3'-GMP; 3-hydroxycinnamic acid; 3-Hydroxypropanoate; 3-(3-hydroxy-phenyl)propionate; 3'-UMP; 4-Aminobutanoate; 4-Hydroxyphenylacetaldehyde; 5-Dehydro-D-gluconate; 5-Methylthio-D-ribose; L-alanine-D-glutamate; L-alanine-D-glutamate-meso-2,6-diaminoheptanedioate; L-alanine-D-glutamate-meso-2,6-diaminoheptanedioate-D-alanine; L-alanine-L-glutamate; Acetate; Acetoacetate; Acetaldehyde; N-Acetyl-D-galactosamine; N-Acetyl-D-galactosamine 1-phosphate; N-Acetyl-D-glucosamine; N-Acetyl-D-glucosamine 1-phosphate; N-Acetyl-D-mannosamine; N-Acetylmuramate; N-Acetylneuraminate; 4-Amino-4-deoxy-L-arabinose modified core oligosaccharide lipid A; O-Acetyl-L-serine; Adenine; Adenosine; Adenosylcobalamin; silver; Agmatine; 2-Oxoglutarate; beta-Alanine; D-Alanine; L-Alanine; D-Alanyl-D-alanine; D-Allose; Allantoin; AMP; N-Acetyl-D-glucosamine(anhydrous)N-Acetylmuramic acid; L-Arabinose; Arbutin; aerobactin minus Fe3; Aerobactin; L-Arginine; L-Ascorbate; L-Asparagine; arsenite; L-Aspartate; Biotin; Butyrate (n-C4:0); butanesulfonate; Cobinamide; Cadmium; Cys-Gly; Choline; N,N'-diacetylchitobiose; Citrate; Chloramphenicol; CMP; core oligosaccharide lipid A; core oligosaccharide lipid A diphosphate; coprogen; coprogen unloaded (no Fe(III)); L-Carnitine; D-Carnitine; Cytosine; Cu+; Hydrogen cyanide; Cyanate; D-Cysteine; L-Cysteine; Cytidine; Deoxyadenosine; dAMP; Decanoate (n-C10:0); dCMP; Deoxycytidine; Dodecanoate (n-C12:0); dGMP; Deoxyguanosine; Dihydroxyacetone; dIMP; Deoxyinosine; Dimethyl sulfide; Dimethyl sulfoxide; Dopamine; doxorubicin; dTMP; dUMP; Deoxyuridine; (enterobacterial common antigen)x4 core oligosaccharide lipid A; phosphoethanolamine KDO(2)-lipid (A); Enterochelin; Ethanolamine; ethanesulfonate; Ethanol; D-Fructose 6-phosphate; Formaldehyde; Fe(III)dicitrate; ferric 2,3-dihydroxybenzoylserine; Fe(III)hydroxamate; Fe(III)hydoxamate, unloaded; Ferrichrome; Ferrichrome minus Fe(III); Fe-enterobactin; ferroxamine; ferroxamine minus Fe(3); Formate; D-Fructose; fructoselysine; D-Fructuronate; L-Fucose; Fumarate; fusidic acid; D-Glucose 1-phosphate; sn-Glycero-3-phosphocholine; sn-Glycero-3-phosphoethanolamine; Glycerophosphoglycerol; sn-Glycero-3-phospho-1-inositol; Glycerophosphoserine; D-Glucose 6-phosphate; D-Galactose; beta D-Galactose; alpha-D-Galactose 1-phosphate; D-Galactarate; D-Galactonate; L-Galactonate; Galactitol; D-Galacturonate; D-Glucosamine; D-Glucosamine 6-phosphate; gamma-butyrobetaine; GDP; D-Gluconate; D-Glucarate; D-Glucuronate.
Boundary reactions, extracellular space, leaves the system: D-Glucuronate 1-phosphate; L-Glutamine; L-Glutamate; Glycine; D-Glyceraldehyde; Glycine betaine; Glycerol; (R)-Glycerate; Glycerol 2-phosphate; Glycerol 3-phosphate; Glycolate; GMP; Guanosine; Oxidized glutathione; Reduced glutathione; GTP; Guanine; H2; Hydrogen peroxide; Hydrogen sulfide; hepta-acylated core oligosaccharide lipid A (E. coli); hepta-acylated KDO(2)-lipid (A); Hexadecanoate (n-C16:0); Hexadecenoate (n-C16:1); Hg2+; L-Histidine; L-Homoserine; Hexanoate (n-C6:0); Hypoxanthine; L-Idonate; L-Isoleucine; IMP; Indole; myo-Inositol; Inosine; Isethionic acid; KDO(2)-lipid IV(A); D-Lactate; L-Lactate; Lactose; L-Leucine; KDO(2)-lipid (A); cold adapted KDO(2)-lipid (A); Lipoate; L-Lysine; L-Lyxose; D-Malate; L-Malate; Maltose; Maltohexaose; Maltopentaose; Maltotriose; Maltotetraose; D-Mannose; D-Mannose 6-phosphate; 2(alpha-D-Mannosyl)-D-glycerate; Melibiose; Methanol; D-Methionine; L-methionine-R-sulfoxide; L-Methionine Sulfoxide; minocycline; myo-Inositol hexakisphosphate; S-Methyl-L-methionine; D-Mannitol; methanesulfonate; Nitrous oxide; NMN; Nitric oxide; Nitrite; Nitrate; novobiocin; (O16 antigen)x4 core oligosaccharide lipid A; Superoxide anion; octadecanoate (n-C18:0); octadecenoate (n-C18:1); octanoate (n-C8:0); Ornithine; Orotate; Phenylacetaldehyde; Phenethylamine; L-Phenylalanine; Protoheme; (R)-Pantothenate; Propionate (n-C3:0); Propanal; Phenylpropanoate; Phosphonate; L-Proline; L-Prolinylglycine; psicoselysine; O-Phospho-L-serine; Putrescine; Pyridoxamine; Pyridoxal; Pyridoxine; Pyruvate; Quinate; alpha-D-Ribose 5-phosphate; rifampin; D-Ribose; L-Rhamnose; D-Sorbitol; D-Serine; L-Serine; Shikimate; sulfur dioxide; Sulfite; Spermidine; Succinate; Sucrose; sulfoacetate; D-tartrate; L-tartrate; Taurine; Thiocyanate; Thiamin; L-Threonine; L-Threonine O-3-phosphate; Thymine; Thymidine; trimethylamine; Trimethylamine N-oxide; Trehalose; L-Tryptophan; Thiosulfate; tetradecanoate (n-C14:0); tetradecenoate (n-C14:1); tetracycline; Tyramine; L-Tyrosine; Phosphotyrosine; UDP-N-acetyl-D-glucosamine; UDP-N-acetyl-D-galactosamine; UDPglucose; UDPgalactose; UDP-D-glucuronate; UMP; Uracil; Urea; Uridine; L-Valine; Xanthine; Xanthosine 5'-phosphate; Xanthosine; D-Xylose; L-Xylulose; 3 Hydroxyphenylacetic acid; 4 Hydroxyphenylacetic acid; 3 Nitrotyramine.
Boundary reactions, extracellular space, leaves the system: 6 Aminopenicillanic acid; Penicillin G; Phenylacetic acid; Salicin; D Galactosamine; Raffinose; O6 antigen x4 core oligosaccharide lipid A; D-Arabinose; 4-Hydroxyphenylacetate.
Boundary reactions, extracellular space, both ways: Calcium; Cob(I)alamin; Chloride; CO2; Co2+; Cu2+; Fe2+; Fe3+; D-Glucose; H+; H2O; potassium; L-Methionine; magnesium; Mn2+; Molybdate; Sodium; Nicotinate; Ammonium; nickel; O2; Phosphate; Selenate; selenite; Sulfate; tungstate; Zinc.
Boundary reactions, periplasm, leaves the system: 2 3 2'3' Tetrakis beta hydroxymyristoyl D glucosaminyl 1 6 beta D glucosamine 1 4' bisphosphate.
Boundary reactions, cytosol, both ways: 5,6,7,8-Tetrahydrofolate.